# Cardiolipin Biosynthesis CL(20:3(11Z,14Z,17Z)/16:0/14:0/18:4(6Z,9Z,12Z,15Z)) (SMP0233279)

Organism: Homo sapiens
Category: Metabolite Pathway / Metabolic

## Summary
Cardiolipin (CL) is an important component of the inner mitochondrial membrane where it constitutes about 20% of the total lipid composition. It is essential for the optimal function of numerous enzymes that are involved in mitochondrial energy metabolism (Wikipedia). Cardiolipin biosynthesis occurs mainly in the mitochondria, but there also exists an alternative synthesis route for CDP-diacylglycerol that takes place in the endoplasmic reticulum. This second route may supplement this pathway. All membrane-localized enzymes are coloured dark green in the image. First, dihydroxyacetone phosphate (or glycerone phosphate) from glycolysis is used by the cytosolic enzyme glycerol-3-phosphate dehydrogenase [NAD(+)] to synthesize sn-glycerol 3-phosphate. Second, the mitochondrial outer membrane enzyme glycerol-3-phosphate acyltransferase esterifies an acyl-group to the sn-1 position of sn-glycerol 3-phosphate to form 1-acyl-sn-glycerol 3-phosphate (lysophosphatidic acid or LPA). Third, the enzyme 1-acyl-sn-glycerol-3-phosphate acyltransferase converts LPA into phosphatidic acid (PA or 1,2-diacyl-sn-glycerol 3-phosphate) by esterifying an acyl-group to the sn-2 position of the glycerol backbone. PA is then transferred to the inner mitochondrial membrane to continue cardiolipin synthesis. Fourth, magnesium-dependent phosphatidate cytidylyltransferase catalyzes the conversion of PA into CDP-diacylglycerol. Fifth, CDP-diacylglycerol--glycerol-3-phosphate 3-phosphatidyltransferase synthesizes phosphatidylglycerophosphate (PGP). Sixth, phosphatidylglycerophosphatase and protein-tyrosine phosphatase dephosphorylates PGP to form phosphatidylglycerol (PG). Last, cardiolipin synthase catalyzes the synthesis of cardiolipin by transferring a phosphatidyl group from a second CDP-diacylglycerol to PG. It requires a divalent metal cation cofactor.

## Metabolites
Coenzyme A; Cytidine monophosphate; Cytidine triphosphate; Dihydroxyacetone phosphate; Eicosatrienoyl-CoA; Glycerol 3-phosphate; Hydrogen Ion; NAD; NADH; PG(16:0/16:0); Phosphate; Pyrophosphate; Water

## References
PMID 16678169, PMID 21173190, PMID 22409430, PMID 18238778, PMID 16460752, PMID 24549054, PMID 7772607, PMID 14702039, PMID 17974005